Murein Recycling in an organism or community that the file does not name
Subsystem of bin16.fa_assembly.RAST.mdl (vicru93/Community-scale-metabolic-modelling-in-AD), a genome-scale metabolic model of an organism or community that the file does not name. It holds 4 reactions and 2 genes.
The model file names no subsystems; reactions are grouped by the subsystem or pathway that their identifiers have in BiGG, VMH, KEGG or MetaCyc, so a group may be only a fragment of its pathway.

- H2O + N-Acetyl-D-glucosamine(anhydrous)N-Acetylmuramyl-tripeptide ⇌ L-alanine-D-glutamate-meso-2,6-diaminoheptanedioate + N-Acetyl-D-glucosamine(anhydrous)N-Acetylmuramic acid in the cytosol. N-Acetyl-D-glucosamine(anhydrous)N-Acetylmuramyl-tripeptide amidase, encoded by bin16.fa_assembly.RAST.CDS.22_mRNA and bin16.fa_assembly.RAST.CDS.22.
- H2O + 1,6-anhydrous-N-Acetylmuramyl-tripeptide ⇌ L-alanine-D-glutamate-meso-2,6-diaminoheptanedioate + 1,6-anhydrous-N-Acetylmuramate in the cytosol. anhydrous-N-Acetylmuramyl-tripeptide amidase, encoded by bin16.fa_assembly.RAST.CDS.22_mRNA and bin16.fa_assembly.RAST.CDS.22.
- H2O + 1,6-anhydrous-N-Acetylmuramyl-tetrapeptide ⇌ L-alanine-D-glutamate-meso-2,6-diaminoheptanedioate-D-alanine + 1,6-anhydrous-N-Acetylmuramate in the cytosol. anhydrous-N-Acetylmuramyl-tetrapeptide amidase, encoded by bin16.fa_assembly.RAST.CDS.22_mRNA and bin16.fa_assembly.RAST.CDS.22.
- H2O + N-Acetyl-D-glucosamine(anhydrous)N-Acetylmuramyl-tetrapeptide ⇌ L-alanine-D-glutamate-meso-2,6-diaminoheptanedioate-D-alanine + N-Acetyl-D-glucosamine(anhydrous)N-Acetylmuramic acid in the cytosol. N-Acetyl-D-glucosamine(anhydrous)N-Acetylmuramyl-tetrapeptide amidase, encoded by bin16.fa_assembly.RAST.CDS.22_mRNA and bin16.fa_assembly.RAST.CDS.22.

Genes: bin16.fa_assembly.RAST.CDS.22_mRNA, bin16.fa_assembly.RAST.CDS.22